modelSCE_Insulin (edkerk/pcSecYeastSpecies): Transport (part 1 of 50)
Organism: Saccharomyces cerevisiae S288C
9744 reactions and 290 genes.
The model file names no subsystems; reactions are grouped by the subsystem or pathway that their identifiers have in BiGG, VMH, KEGG or MetaCyc, so a group may be only a fragment of its pathway.

reaction | equation | compartment | EC | gene rule | PMID
r_0005_1: 1,3-beta-glucan synthase | UDP-D-glucose [cytoplasm] -> H+ [cytoplasm] + (1->3)-beta-D-glucan [cell envelope] + UDP [cytoplasm] | several | - | GSC2 [YGR032W] | -
r_1543: (1->3)-beta-D-glucan transport | (1->3)-beta-D-glucan [cell envelope] <-> (1->3)-beta-D-glucan [cytoplasm] | several | - | - | -
r_4048: carbohydrate pseudoreaction | 0.748515 (1->3)-beta-D-glucan [cell envelope] + 0.250092 (1->6)-beta-D-glucan [cell envelope] + 0.138276 trehalose [cytoplasm] + 0.361415 glycogen [cytoplasm] + 0.71094 mannan [cytoplasm] -> carbohydrate [cytoplasm] | several | - | - | -
r_0005_2: 1,3-beta-glucan synthase | UDP-D-glucose [cytoplasm] -> H+ [cytoplasm] + (1->3)-beta-D-glucan [cell envelope] + UDP [cytoplasm] | several | - | FKS3 [YMR306W] | -
r_0005_3: 1,3-beta-glucan synthase | UDP-D-glucose [cytoplasm] -> H+ [cytoplasm] + (1->3)-beta-D-glucan [cell envelope] + UDP [cytoplasm] | several | - | FKS1 [YLR342W] and ELO2 [YCR034W] | -
r_0006_1: 1,6-beta-glucan synthase | UDP-D-glucose [cytoplasm] -> H+ [cytoplasm] + UDP [cytoplasm] + (1->6)-beta-D-glucan [cell envelope] | several | - | SKN1 [YGR143W] | -
r_0006_2: 1,6-beta-glucan synthase | UDP-D-glucose [cytoplasm] -> H+ [cytoplasm] + UDP [cytoplasm] + (1->6)-beta-D-glucan [cell envelope] | several | - | KRE6 [YPR159W] | -
r_0226_1: ATP synthase | 3 H+ [cytoplasm] + phosphate [mitochondrion] + ADP [mitochondrion] -> 2 H+ [mitochondrion] + H2O [mitochondrion] + ATP [mitochondrion] | several | - | ATP8 [Q0080] and ATP6 [Q0085] and OLI1 [Q0130] and ATP1 [YBL099W] and ATP3 [YBR039W] and ATP16 [YDL004W] and ATP5 [YDR298C] and TIM11 [YDR322C-A] and ATP17 [YDR377W] and ATP2 [YJR121W] and ATP7 [YKL016C] and ATP14 [YLR295C] and ATP18 [YML081C-A] and ATP4 [YPL078C] and ATP15 [YPL271W] | -
r_0226_2: ATP synthase | 3 H+ [cytoplasm] + phosphate [mitochondrion] + ADP [mitochondrion] -> 2 H+ [mitochondrion] + H2O [mitochondrion] + ATP [mitochondrion] | several | - | ATP8 [Q0080] and ATP6 [Q0085] and OLI1 [Q0130] and ATP1 [YBL099W] and ATP3 [YBR039W] and ATP16 [YDL004W] and ATP5 [YDR298C] and ATP17 [YDR377W] and ATP2 [YJR121W] and ATP7 [YKL016C] and ATP14 [YLR295C] and ATP18 [YML081C-A] and ATP4 [YPL078C] and ATP15 [YPL271W] and ATP20 [YPR020W] | -
r_0226_3: ATP synthase | 3 H+ [cytoplasm] + phosphate [mitochondrion] + ADP [mitochondrion] -> 2 H+ [mitochondrion] + H2O [mitochondrion] + ATP [mitochondrion] | several | - | ATP8 [Q0080] and ATP6 [Q0085] and OLI1 [Q0130] and ATP1 [YBL099W] and ATP3 [YBR039W] and ATP16 [YDL004W] and ATP5 [YDR298C] and TIM11 [YDR322C-A] and ATP17 [YDR377W] and ATP2 [YJR121W] and ATP7 [YKL016C] and ATP14 [YLR295C] and ATP18 [YML081C-A] and ATP4 [YPL078C] and ATP15 [YPL271W] and ATP12 [YJL180C] and ATP10 [YLR393W] and ATP11 [YNL315C] and ATP19 [YOL077W-A] and VMA9 [YCL005W-A] | -
r_0227_1: ATPase, cytosolic | H2O [cytoplasm] + ATP [cytoplasm] -> phosphate [cytoplasm] + ADP [cytoplasm] + H+ [extracellular] | several | - | PMP1 [YCR024C-A] and PMP2 [YEL017C-A] and PMA1 [YGL008C] | -
r_0227_2: ATPase, cytosolic | H2O [cytoplasm] + ATP [cytoplasm] -> phosphate [cytoplasm] + ADP [cytoplasm] + H+ [extracellular] | several | - | PMP1 [YCR024C-A] and PMP2 [YEL017C-A] and PMA2 [YPL036W] | -
r_0227_3: ATPase, cytosolic | H2O [cytoplasm] + ATP [cytoplasm] -> phosphate [cytoplasm] + ADP [cytoplasm] + H+ [extracellular] | several | - | YND1 [YER005W] | -
r_0271_1: chitin deacetylase | H2O [cytoplasm] + chitin [cytoplasm] -> H+ [cytoplasm] + acetate [cytoplasm] + chitosan [cell envelope] | several | - | CDA1 [YLR307W] | -
r_1106_fwd: acetate transport | acetate [cytoplasm] -> acetate [extracellular] | several | - | ADY2 [YCR010C] | -
r_1106_rvs: acetate transport | acetate [extracellular] -> acetate [cytoplasm] | several | - | ADY2 [YCR010C] | -
r_1635: acetate transport | acetate [cytoplasm] <-> acetate [nucleus] | several | - | - | -
r_4602: acetate transport | acetate [cytoplasm] <-> acetate [endoplasmic reticulum] | several | - | - | -
r_0271_2: chitin deacetylase | H2O [cytoplasm] + chitin [cytoplasm] -> H+ [cytoplasm] + acetate [cytoplasm] + chitosan [cell envelope] | several | - | CDA2 [YLR308W] | -
r_0770_1: NADH dehydrogenase, cytosolic/mitochondrial | H+ [cytoplasm] + NADH [cytoplasm] + ubiquinone-6 [mitochondrion] -> NAD [cytoplasm] + ubiquinol-6 [mitochondrion] | several | - | NDE2 [YDL085W] | -
r_0770_2: NADH dehydrogenase, cytosolic/mitochondrial | H+ [cytoplasm] + NADH [cytoplasm] + ubiquinone-6 [mitochondrion] -> NAD [cytoplasm] + ubiquinol-6 [mitochondrion] | several | - | NDE1 [YMR145C] | -
r_1028: taurcholate via ABC system | H2O [cytoplasm] + ATP [cytoplasm] + taurocholic acid [cytoplasm] -> H+ [cytoplasm] + phosphate [cytoplasm] + ADP [cytoplasm] + taurocholic acid [vacuole] | several | - | YBT1 [YLL048C] | -
r_1085: V-ATPase, Golgi | H+ [cytoplasm] + H2O [cytoplasm] + ATP [cytoplasm] -> phosphate [cytoplasm] + ADP [cytoplasm] + 2 H+ [Golgi] | several | - | VMA2 [YBR127C] and VMA1 [YDL185W] and VMA3 [YEL027W] and VMA8 [YEL051W] and VMA7 [YGR020C] and VMA16 [YHR026W] and VMA10 [YHR039C-A] and VMA5 [YKL080W] and VMA6 [YLR447C] and STV1 [YMR054W] and VMA4 [YOR332W] and VMA11 [YPL234C] and VMA13 [YPR036W] | -
r_1086: V-ATPase, vacuole | H+ [cytoplasm] + H2O [cytoplasm] + ATP [cytoplasm] -> phosphate [cytoplasm] + ADP [cytoplasm] + 2 H+ [vacuole] | several | - | VMA2 [YBR127C] and VMA1 [YDL185W] and VMA3 [YEL027W] and VMA8 [YEL051W] and VMA7 [YGR020C] and VMA16 [YHR026W] and VMA10 [YHR039C-A] and VMA5 [YKL080W] and VMA6 [YLR447C] and VPH1 [YOR270C] and VMA4 [YOR332W] and VMA11 [YPL234C] and VMA13 [YPR036W] | -
r_1096: (R)-mevalonate transport | (R)-mevalonate [extracellular] <-> (R)-mevalonate [cytoplasm] | several | - | - | -
r_1097: (R,R)-butanediol transport | (R,R)-2,3-butanediol [cytoplasm] <-> (R,R)-2,3-butanediol [extracellular] | several | - | - | -
r_1098: 2-methylbutyl transport | 2-methylbutyl acetate [cytoplasm] -> 2-methylbutyl acetate [extracellular] | several | - | - | -
r_1100: 3-hexaprenyl-4,5-dihydroxybenzoate transport | 3-hexaprenyl-4,5-dihydroxybenzoic acid [cytoplasm] <-> 3-hexaprenyl-4,5-dihydroxybenzoic acid [mitochondrion] | several | - | - | -
r_1101_1: 4-aminobutyrate transport | H+ [extracellular] + gamma-aminobutyrate [extracellular] -> H+ [cytoplasm] + gamma-aminobutyrate [cytoplasm] | several | - | UGA4 [YDL210W] | -
r_1608: 4-aminobutyrate transport | gamma-aminobutyrate [cytoplasm] <-> gamma-aminobutyrate [mitochondrion] | several | - | - | -
r_1101_2: 4-aminobutyrate transport | H+ [extracellular] + gamma-aminobutyrate [extracellular] -> H+ [cytoplasm] + gamma-aminobutyrate [cytoplasm] | several | - | PUT4 [YOR348C] | -
r_1102: 5-aminolevulinate transport | H+ [extracellular] + 5-aminolevulinate [extracellular] -> H+ [cytoplasm] + 5-aminolevulinate [cytoplasm] | several | - | UGA4 [YDL210W] | -
r_1622: 5-aminolevulinate transport | 5-aminolevulinate [cytoplasm] <-> 5-aminolevulinate [mitochondrion] | several | - | - | -
r_1103: 5-formyltetrahydrofolic acid transport | 5-formyltetrahydrofolic acid [extracellular] <-> 5-formyltetrahydrofolic acid [cytoplasm] | several | - | - | -
r_1107: acetic ester transport | ethyl acetate [cytoplasm] -> ethyl acetate [extracellular] | several | - | - | -
r_1108_1: adenine transport | H+ [extracellular] + adenine [extracellular] -> H+ [cytoplasm] + adenine [cytoplasm] | several | - | FCY2 [YER056C] | -
r_1640: adenine transport | adenine [cytoplasm] <-> adenine [mitochondrion] | several | - | - | -
r_1108_2: adenine transport | H+ [extracellular] + adenine [extracellular] -> H+ [cytoplasm] + adenine [cytoplasm] | several | - | FCY21 [YER060W] | -
r_1108_3: adenine transport | H+ [extracellular] + adenine [extracellular] -> H+ [cytoplasm] + adenine [cytoplasm] | several | - | FCY22 [YER060W-A] | -
r_1108_4: adenine transport | H+ [extracellular] + adenine [extracellular] -> H+ [cytoplasm] + adenine [cytoplasm] | several | - | TPN1 [YGL186C] | -
r_1109: adenosine transport | H+ [extracellular] + adenosine [extracellular] -> H+ [cytoplasm] + adenosine [cytoplasm] | several | - | FUN26 [YAL022C] | -
r_1110_1_fwd: ADP/ATP transporter | ATP [mitochondrion] + ADP [cytoplasm] -> ATP [cytoplasm] + ADP [mitochondrion] | several | - | PET9 [YBL030C] | -
r_1110_1_rvs: ADP/ATP transporter | ATP [cytoplasm] + ADP [mitochondrion] -> ATP [mitochondrion] + ADP [cytoplasm] | several | - | PET9 [YBL030C] | -
r_1110_2_fwd: ADP/ATP transporter | ATP [mitochondrion] + ADP [cytoplasm] -> ATP [cytoplasm] + ADP [mitochondrion] | several | - | AAC3 [YBR085W] | -
r_1110_2_rvs: ADP/ATP transporter | ATP [cytoplasm] + ADP [mitochondrion] -> ATP [mitochondrion] + ADP [cytoplasm] | several | - | AAC3 [YBR085W] | -
r_1110_3_fwd: ADP/ATP transporter | ATP [mitochondrion] + ADP [cytoplasm] -> ATP [cytoplasm] + ADP [mitochondrion] | several | - | AAC1 [YMR056C] | -
r_1110_3_rvs: ADP/ATP transporter | ATP [cytoplasm] + ADP [mitochondrion] -> ATP [mitochondrion] + ADP [cytoplasm] | several | - | AAC1 [YMR056C] | -
r_1111: ADP/ATP transporter | H+ [peroxisome] + ATP [cytoplasm] + ADP [peroxisome] -> H+ [cytoplasm] + ADP [cytoplasm] + ATP [peroxisome] | several | - | ANT1 [YPR128C] | -
r_1113: allantoate uniport | allantoate [extracellular] -> allantoate [cytoplasm] | several | - | DAL5 [YJR152W] | -
r_1114: allantoin uniport | allantoin [extracellular] -> allantoin [cytoplasm] | several | - | DAL4 [YIR028W] | -
r_1115_1_fwd: ammonia transport | ammonium [extracellular] -> ammonium [cytoplasm] | several | - | ATO3 [YDR384C] | -
r_1115_1_rvs: ammonia transport | ammonium [cytoplasm] -> ammonium [extracellular] | several | - | ATO3 [YDR384C] | -
r_1115_2_fwd: ammonia transport | ammonium [extracellular] -> ammonium [cytoplasm] | several | - | MEP1 [YGR121C] | -
r_1115_2_rvs: ammonia transport | ammonium [cytoplasm] -> ammonium [extracellular] | several | - | MEP1 [YGR121C] | -
r_1115_3_fwd: ammonia transport | ammonium [extracellular] -> ammonium [cytoplasm] | several | - | MEP2 [YNL142W] | -
r_1115_3_rvs: ammonia transport | ammonium [cytoplasm] -> ammonium [extracellular] | several | - | MEP2 [YNL142W] | -
r_1115_4_fwd: ammonia transport | ammonium [extracellular] -> ammonium [cytoplasm] | several | - | MEP3 [YPR138C] | -
r_1115_4_rvs: ammonia transport | ammonium [cytoplasm] -> ammonium [extracellular] | several | - | MEP3 [YPR138C] | -
r_1116: AMP/ATP transporter | H+ [peroxisome] + ATP [cytoplasm] + AMP [peroxisome] -> H+ [cytoplasm] + AMP [cytoplasm] + ATP [peroxisome] | several | - | ANT1 [YPR128C] | -
r_1119: biotin uptake | H+ [extracellular] + biotin [extracellular] -> H+ [cytoplasm] + biotin [cytoplasm] | several | - | VHT1 [YGR065C] | -
r_1121: ceramide-2' (sphinganine:n-C24:0OH) transport | ceramide-2' (C24) [endoplasmic reticulum] <-> ceramide-2' (C24) [Golgi] | several | - | - | -
r_3444: IPC synthase (PI (1-16:0, 2-16:1) ceramide-2' (C24)) | ceramide-2' (C24) [Golgi] + 1-phosphatidyl-1D-myo-inositol (1-16:0, 2-16:1) [Golgi membrane] -> inositol-P-ceramide B' (C24) [Golgi] + diglyceride (1-16:0, 2-16:1) [Golgi membrane] | several | - | KEI1 [YDR367W] and AUR1 [YKL004W] | -
r_1449: inositol-P-ceramide B' (C24) [Golgi] SLIME rxn | inositol-P-ceramide B' (C24) [Golgi] -> 0.910264 inositol-P-ceramide backbone [Golgi] + 0.284483 C18:0 chain [cytoplasm] + 0.368644 C24:0 chain [cytoplasm] | several | - | - | -
r_4053: inositol-P-ceramide transport | inositol-P-ceramide backbone [Golgi] -> inositol-P-ceramide backbone [cytoplasm] | several | - | - | -
r_1853: IPC transport | inositol-P-ceramide B' (C24) [Golgi] <-> inositol-P-ceramide B' (C24) [endoplasmic reticulum] | several | - | - | -
r_3789: diglyceride (1-16:0, 2-16:1) transport, ER membrane-Golgi membrane | diglyceride (1-16:0, 2-16:1) [endoplasmic reticulum membrane] <-> diglyceride (1-16:0, 2-16:1) [Golgi membrane] | several | - | - | -
r_3445: IPC synthase (PI (1-16:1, 2-16:1) ceramide-2' (C24)) | ceramide-2' (C24) [Golgi] + 1-phosphatidyl-1D-myo-inositol (1-16:1, 2-16:1) [Golgi membrane] -> inositol-P-ceramide B' (C24) [Golgi] + diglyceride (1-16:1, 2-16:1) [Golgi membrane] | several | - | KEI1 [YDR367W] and AUR1 [YKL004W] | -
r_3790: diglyceride (1-16:1, 2-16:1) transport, ER membrane-Golgi membrane | diglyceride (1-16:1, 2-16:1) [endoplasmic reticulum membrane] <-> diglyceride (1-16:1, 2-16:1) [Golgi membrane] | several | - | - | -
r_3446: IPC synthase (PI (1-18:0, 2-16:1) ceramide-2' (C24)) | ceramide-2' (C24) [Golgi] + 1-phosphatidyl-1D-myo-inositol (1-18:0, 2-16:1) [Golgi membrane] -> inositol-P-ceramide B' (C24) [Golgi] + diglyceride (1-18:0, 2-16:1) [Golgi membrane] | several | - | KEI1 [YDR367W] and AUR1 [YKL004W] | -
r_3791: diglyceride (1-18:0, 2-16:1) transport, ER membrane-Golgi membrane | diglyceride (1-18:0, 2-16:1) [endoplasmic reticulum membrane] <-> diglyceride (1-18:0, 2-16:1) [Golgi membrane] | several | - | - | -
r_3447: IPC synthase (PI (1-18:1, 2-16:1) ceramide-2' (C24)) | ceramide-2' (C24) [Golgi] + 1-phosphatidyl-1D-myo-inositol (1-18:1, 2-16:1) [Golgi membrane] -> inositol-P-ceramide B' (C24) [Golgi] + diglyceride (1-18:1, 2-16:1) [Golgi membrane] | several | - | KEI1 [YDR367W] and AUR1 [YKL004W] | -
r_3792: diglyceride (1-18:1, 2-16:1) transport, ER membrane-Golgi membrane | diglyceride (1-18:1, 2-16:1) [endoplasmic reticulum membrane] <-> diglyceride (1-18:1, 2-16:1) [Golgi membrane] | several | - | - | -
r_3448: IPC synthase (PI (1-16:0, 2-18:1) ceramide-2' (C24)) | ceramide-2' (C24) [Golgi] + 1-phosphatidyl-1D-myo-inositol (1-16:0, 2-18:1) [Golgi membrane] -> inositol-P-ceramide B' (C24) [Golgi] + diglyceride (1-16:0, 2-18:1) [Golgi membrane] | several | - | KEI1 [YDR367W] and AUR1 [YKL004W] | -
r_3793: diglyceride (1-16:0, 2-18:1) transport, ER membrane-Golgi membrane | diglyceride (1-16:0, 2-18:1) [endoplasmic reticulum membrane] <-> diglyceride (1-16:0, 2-18:1) [Golgi membrane] | several | - | - | -
r_3449: IPC synthase (PI (1-16:1, 2-18:1) ceramide-2' (C24)) | ceramide-2' (C24) [Golgi] + 1-phosphatidyl-1D-myo-inositol (1-16:1, 2-18:1) [Golgi membrane] -> inositol-P-ceramide B' (C24) [Golgi] + diglyceride (1-16:1, 2-18:1) [Golgi membrane] | several | - | KEI1 [YDR367W] and AUR1 [YKL004W] | -
r_3794: diglyceride (1-16:1, 2-18:1) transport, ER membrane-Golgi membrane | diglyceride (1-16:1, 2-18:1) [endoplasmic reticulum membrane] <-> diglyceride (1-16:1, 2-18:1) [Golgi membrane] | several | - | - | -
r_3450: IPC synthase (PI (1-18:0, 2-18:1) ceramide-2' (C24)) | ceramide-2' (C24) [Golgi] + 1-phosphatidyl-1D-myo-inositol (1-18:0, 2-18:1) [Golgi membrane] -> inositol-P-ceramide B' (C24) [Golgi] + diglyceride (1-18:0, 2-18:1) [Golgi membrane] | several | - | KEI1 [YDR367W] and AUR1 [YKL004W] | -
r_3795: diglyceride (1-18:0, 2-18:1) transport, ER membrane-Golgi membrane | diglyceride (1-18:0, 2-18:1) [endoplasmic reticulum membrane] <-> diglyceride (1-18:0, 2-18:1) [Golgi membrane] | several | - | - | -
r_3451: IPC synthase (PI (1-18:1, 2-18:1) ceramide-2' (C24)) | ceramide-2' (C24) [Golgi] + 1-phosphatidyl-1D-myo-inositol (1-18:1, 2-18:1) [Golgi membrane] -> inositol-P-ceramide B' (C24) [Golgi] + diglyceride (1-18:1, 2-18:1) [Golgi membrane] | several | - | KEI1 [YDR367W] and AUR1 [YKL004W] | -
r_3796: diglyceride (1-18:1, 2-18:1) transport, ER membrane-Golgi membrane | diglyceride (1-18:1, 2-18:1) [endoplasmic reticulum membrane] <-> diglyceride (1-18:1, 2-18:1) [Golgi membrane] | several | - | - | -
r_4070: ceramide-2' (C24) [Golgi] SLIME rxn | ceramide-2' (C24) [Golgi] -> 0.284483 C18:0 chain [cytoplasm] + 0.368644 C24:0 chain [cytoplasm] + 0.668141 ceramide backbone [Golgi] | several | - | - | -
r_4051: ceramide transport | ceramide backbone [Golgi] -> ceramide backbone [cytoplasm] | several | - | - | -
r_1122: ceramide-2' (sphinganine:n-C26:0OH) transport | ceramide-2' (C26) [endoplasmic reticulum] <-> ceramide-2' (C26) [Golgi] | several | - | - | -
r_3452: IPC synthase (PI (1-16:0, 2-16:1) ceramide-2' (C26)) | ceramide-2' (C26) [Golgi] + 1-phosphatidyl-1D-myo-inositol (1-16:0, 2-16:1) [Golgi membrane] -> inositol-P-ceramide B' (C26) [Golgi] + diglyceride (1-16:0, 2-16:1) [Golgi membrane] | several | - | KEI1 [YDR367W] and AUR1 [YKL004W] | -
r_1450: inositol-P-ceramide B' (C26) [Golgi] SLIME rxn | inositol-P-ceramide B' (C26) [Golgi] -> 0.938317 inositol-P-ceramide backbone [Golgi] + 0.284483 C18:0 chain [cytoplasm] + 0.396698 C26:0 chain [cytoplasm] | several | - | - | -
r_1858: IPC transport | inositol-P-ceramide B' (C26) [Golgi] <-> inositol-P-ceramide B' (C26) [endoplasmic reticulum] | several | - | - | -
r_3453: IPC synthase (PI (1-16:1, 2-16:1) ceramide-2' (C26)) | ceramide-2' (C26) [Golgi] + 1-phosphatidyl-1D-myo-inositol (1-16:1, 2-16:1) [Golgi membrane] -> inositol-P-ceramide B' (C26) [Golgi] + diglyceride (1-16:1, 2-16:1) [Golgi membrane] | several | - | KEI1 [YDR367W] and AUR1 [YKL004W] | -
r_3454: IPC synthase (PI (1-18:0, 2-16:1) ceramide-2' (C26)) | ceramide-2' (C26) [Golgi] + 1-phosphatidyl-1D-myo-inositol (1-18:0, 2-16:1) [Golgi membrane] -> inositol-P-ceramide B' (C26) [Golgi] + diglyceride (1-18:0, 2-16:1) [Golgi membrane] | several | - | KEI1 [YDR367W] and AUR1 [YKL004W] | -
r_3455: IPC synthase (PI (1-18:1, 2-16:1) ceramide-2' (C26)) | ceramide-2' (C26) [Golgi] + 1-phosphatidyl-1D-myo-inositol (1-18:1, 2-16:1) [Golgi membrane] -> inositol-P-ceramide B' (C26) [Golgi] + diglyceride (1-18:1, 2-16:1) [Golgi membrane] | several | - | KEI1 [YDR367W] and AUR1 [YKL004W] | -
r_3456: IPC synthase (PI (1-16:0, 2-18:1) ceramide-2' (C26)) | ceramide-2' (C26) [Golgi] + 1-phosphatidyl-1D-myo-inositol (1-16:0, 2-18:1) [Golgi membrane] -> inositol-P-ceramide B' (C26) [Golgi] + diglyceride (1-16:0, 2-18:1) [Golgi membrane] | several | - | KEI1 [YDR367W] and AUR1 [YKL004W] | -
r_3457: IPC synthase (PI (1-16:1, 2-18:1) ceramide-2' (C26)) | ceramide-2' (C26) [Golgi] + 1-phosphatidyl-1D-myo-inositol (1-16:1, 2-18:1) [Golgi membrane] -> inositol-P-ceramide B' (C26) [Golgi] + diglyceride (1-16:1, 2-18:1) [Golgi membrane] | several | - | KEI1 [YDR367W] and AUR1 [YKL004W] | -
r_3458: IPC synthase (PI (1-18:0, 2-18:1) ceramide-2' (C26)) | ceramide-2' (C26) [Golgi] + 1-phosphatidyl-1D-myo-inositol (1-18:0, 2-18:1) [Golgi membrane] -> inositol-P-ceramide B' (C26) [Golgi] + diglyceride (1-18:0, 2-18:1) [Golgi membrane] | several | - | KEI1 [YDR367W] and AUR1 [YKL004W] | -
r_3459: IPC synthase (PI (1-18:1, 2-18:1) ceramide-2' (C26)) | ceramide-2' (C26) [Golgi] + 1-phosphatidyl-1D-myo-inositol (1-18:1, 2-18:1) [Golgi membrane] -> inositol-P-ceramide B' (C26) [Golgi] + diglyceride (1-18:1, 2-18:1) [Golgi membrane] | several | - | KEI1 [YDR367W] and AUR1 [YKL004W] | -
r_4071: ceramide-2' (C26) [Golgi] SLIME rxn | ceramide-2' (C26) [Golgi] -> 0.284483 C18:0 chain [cytoplasm] + 0.396698 C26:0 chain [cytoplasm] + 0.696195 ceramide backbone [Golgi] | several | - | - | -
r_1123: ceramide-3 (Phytosphingosine:n-C24:0OH) transport | ceramide-3 (C24) [endoplasmic reticulum] <-> ceramide-3 (C24) [Golgi] | several | - | - | -
r_3476: IPC synthase (PI (1-16:0, 2-16:1) ceramide-3 (C24)) | ceramide-3 (C24) [Golgi] + 1-phosphatidyl-1D-myo-inositol (1-16:0, 2-16:1) [Golgi membrane] -> inositol-P-ceramide C (C24) [Golgi] + diglyceride (1-16:0, 2-16:1) [Golgi membrane] | several | - | KEI1 [YDR367W] and AUR1 [YKL004W] | -
r_1451: inositol-P-ceramide C (C24) [Golgi] SLIME rxn | inositol-P-ceramide C (C24) [Golgi] -> 0.926263 inositol-P-ceramide backbone [Golgi] + 0.284483 C18:0 chain [cytoplasm] + 0.368644 C24:0 chain [cytoplasm] | several | - | - | -
r_1854: IPC transport | inositol-P-ceramide C (C24) [Golgi] <-> inositol-P-ceramide C (C24) [endoplasmic reticulum] | several | - | - | -
r_3477: IPC synthase (PI (1-16:1, 2-16:1) ceramide-3 (C24)) | ceramide-3 (C24) [Golgi] + 1-phosphatidyl-1D-myo-inositol (1-16:1, 2-16:1) [Golgi membrane] -> inositol-P-ceramide C (C24) [Golgi] + diglyceride (1-16:1, 2-16:1) [Golgi membrane] | several | - | KEI1 [YDR367W] and AUR1 [YKL004W] | -
r_3478: IPC synthase (PI (1-18:0, 2-16:1) ceramide-3 (C24)) | ceramide-3 (C24) [Golgi] + 1-phosphatidyl-1D-myo-inositol (1-18:0, 2-16:1) [Golgi membrane] -> inositol-P-ceramide C (C24) [Golgi] + diglyceride (1-18:0, 2-16:1) [Golgi membrane] | several | - | KEI1 [YDR367W] and AUR1 [YKL004W] | -
r_3479: IPC synthase (PI (1-18:1, 2-16:1) ceramide-3 (C24)) | ceramide-3 (C24) [Golgi] + 1-phosphatidyl-1D-myo-inositol (1-18:1, 2-16:1) [Golgi membrane] -> inositol-P-ceramide C (C24) [Golgi] + diglyceride (1-18:1, 2-16:1) [Golgi membrane] | several | - | KEI1 [YDR367W] and AUR1 [YKL004W] | -
r_3480: IPC synthase (PI (1-16:0, 2-18:1) ceramide-3 (C24)) | ceramide-3 (C24) [Golgi] + 1-phosphatidyl-1D-myo-inositol (1-16:0, 2-18:1) [Golgi membrane] -> inositol-P-ceramide C (C24) [Golgi] + diglyceride (1-16:0, 2-18:1) [Golgi membrane] | several | - | KEI1 [YDR367W] and AUR1 [YKL004W] | -
r_3481: IPC synthase (PI (1-16:1, 2-18:1) ceramide-3 (C24)) | ceramide-3 (C24) [Golgi] + 1-phosphatidyl-1D-myo-inositol (1-16:1, 2-18:1) [Golgi membrane] -> inositol-P-ceramide C (C24) [Golgi] + diglyceride (1-16:1, 2-18:1) [Golgi membrane] | several | - | KEI1 [YDR367W] and AUR1 [YKL004W] | -
r_3482: IPC synthase (PI (1-18:0, 2-18:1) ceramide-3 (C24)) | ceramide-3 (C24) [Golgi] + 1-phosphatidyl-1D-myo-inositol (1-18:0, 2-18:1) [Golgi membrane] -> inositol-P-ceramide C (C24) [Golgi] + diglyceride (1-18:0, 2-18:1) [Golgi membrane] | several | - | KEI1 [YDR367W] and AUR1 [YKL004W] | -
r_3483: IPC synthase (PI (1-18:1, 2-18:1) ceramide-3 (C24)) | ceramide-3 (C24) [Golgi] + 1-phosphatidyl-1D-myo-inositol (1-18:1, 2-18:1) [Golgi membrane] -> inositol-P-ceramide C (C24) [Golgi] + diglyceride (1-18:1, 2-18:1) [Golgi membrane] | several | - | KEI1 [YDR367W] and AUR1 [YKL004W] | -
r_4072: ceramide-3 (C24) [Golgi] SLIME rxn | ceramide-3 (C24) [Golgi] -> 0.284483 C18:0 chain [cytoplasm] + 0.368644 C24:0 chain [cytoplasm] + 0.684141 ceramide backbone [Golgi] | several | - | - | -
r_1124: ceramide-3 (Phytosphingosine:n-C26:0OH) transport | ceramide-3 (C26) [endoplasmic reticulum] <-> ceramide-3 (C26) [Golgi] | several | - | - | -
r_3484: IPC synthase (PI (1-16:0, 2-16:1) ceramide-3 (C26)) | ceramide-3 (C26) [Golgi] + 1-phosphatidyl-1D-myo-inositol (1-16:0, 2-16:1) [Golgi membrane] -> inositol-P-ceramide C (C26) [Golgi] + diglyceride (1-16:0, 2-16:1) [Golgi membrane] | several | - | KEI1 [YDR367W] and AUR1 [YKL004W] | -
r_1452: inositol-P-ceramide C (C26) [Golgi] SLIME rxn | inositol-P-ceramide C (C26) [Golgi] -> 0.954317 inositol-P-ceramide backbone [Golgi] + 0.284483 C18:0 chain [cytoplasm] + 0.396698 C26:0 chain [cytoplasm] | several | - | - | -
r_1859: IPC transport | inositol-P-ceramide C (C26) [Golgi] <-> inositol-P-ceramide C (C26) [endoplasmic reticulum] | several | - | - | -
r_3485: IPC synthase (PI (1-16:1, 2-16:1) ceramide-3 (C26)) | ceramide-3 (C26) [Golgi] + 1-phosphatidyl-1D-myo-inositol (1-16:1, 2-16:1) [Golgi membrane] -> inositol-P-ceramide C (C26) [Golgi] + diglyceride (1-16:1, 2-16:1) [Golgi membrane] | several | - | KEI1 [YDR367W] and AUR1 [YKL004W] | -
r_3486: IPC synthase (PI (1-18:0, 2-16:1) ceramide-3 (C26)) | ceramide-3 (C26) [Golgi] + 1-phosphatidyl-1D-myo-inositol (1-18:0, 2-16:1) [Golgi membrane] -> inositol-P-ceramide C (C26) [Golgi] + diglyceride (1-18:0, 2-16:1) [Golgi membrane] | several | - | KEI1 [YDR367W] and AUR1 [YKL004W] | -
r_3487: IPC synthase (PI (1-18:1, 2-16:1) ceramide-3 (C26)) | ceramide-3 (C26) [Golgi] + 1-phosphatidyl-1D-myo-inositol (1-18:1, 2-16:1) [Golgi membrane] -> inositol-P-ceramide C (C26) [Golgi] + diglyceride (1-18:1, 2-16:1) [Golgi membrane] | several | - | KEI1 [YDR367W] and AUR1 [YKL004W] | -
r_3488: IPC synthase (PI (1-16:0, 2-18:1) ceramide-3 (C26)) | ceramide-3 (C26) [Golgi] + 1-phosphatidyl-1D-myo-inositol (1-16:0, 2-18:1) [Golgi membrane] -> inositol-P-ceramide C (C26) [Golgi] + diglyceride (1-16:0, 2-18:1) [Golgi membrane] | several | - | KEI1 [YDR367W] and AUR1 [YKL004W] | -
r_3489: IPC synthase (PI (1-16:1, 2-18:1) ceramide-3 (C26)) | ceramide-3 (C26) [Golgi] + 1-phosphatidyl-1D-myo-inositol (1-16:1, 2-18:1) [Golgi membrane] -> inositol-P-ceramide C (C26) [Golgi] + diglyceride (1-16:1, 2-18:1) [Golgi membrane] | several | - | KEI1 [YDR367W] and AUR1 [YKL004W] | -
r_3490: IPC synthase (PI (1-18:0, 2-18:1) ceramide-3 (C26)) | ceramide-3 (C26) [Golgi] + 1-phosphatidyl-1D-myo-inositol (1-18:0, 2-18:1) [Golgi membrane] -> inositol-P-ceramide C (C26) [Golgi] + diglyceride (1-18:0, 2-18:1) [Golgi membrane] | several | - | KEI1 [YDR367W] and AUR1 [YKL004W] | -
r_3491: IPC synthase (PI (1-18:1, 2-18:1) ceramide-3 (C26)) | ceramide-3 (C26) [Golgi] + 1-phosphatidyl-1D-myo-inositol (1-18:1, 2-18:1) [Golgi membrane] -> inositol-P-ceramide C (C26) [Golgi] + diglyceride (1-18:1, 2-18:1) [Golgi membrane] | several | - | KEI1 [YDR367W] and AUR1 [YKL004W] | -
r_4073: ceramide-3 (C26) [Golgi] SLIME rxn | ceramide-3 (C26) [Golgi] -> 0.284483 C18:0 chain [cytoplasm] + 0.396698 C26:0 chain [cytoplasm] + 0.712194 ceramide backbone [Golgi] | several | - | - | -
r_1129: coenzyme A transport | coenzyme A [cytoplasm] -> coenzyme A [mitochondrion] | several | - | LEU5 [YHR002W] | -
r_1132: cytidine transport | H+ [extracellular] + cytidine [extracellular] -> H+ [cytoplasm] + cytidine [cytoplasm] | several | - | FUN26 [YAL022C] | -
r_1133_1: cytosine transport | H+ [extracellular] + cytosine [extracellular] -> H+ [cytoplasm] + cytosine [cytoplasm] | several | - | FCY2 [YER056C] | -
r_1133_2: cytosine transport | H+ [extracellular] + cytosine [extracellular] -> H+ [cytoplasm] + cytosine [cytoplasm] | several | - | FCY21 [YER060W] | -
r_1133_3: cytosine transport | H+ [extracellular] + cytosine [extracellular] -> H+ [cytoplasm] + cytosine [cytoplasm] | several | - | FCY22 [YER060W-A] | -
r_1133_4: cytosine transport | H+ [extracellular] + cytosine [extracellular] -> H+ [cytoplasm] + cytosine [cytoplasm] | several | - | TPN1 [YGL186C] | -
r_1134_1: D-fructose transport | H+ [extracellular] + D-fructose [extracellular] -> H+ [cytoplasm] + D-fructose [cytoplasm] | several | - | HXT15 [YDL245C] | -
r_4168_1_fwd: Probable metabolite transport protein YBR241C | D-fructose [cytoplasm] -> D-fructose [vacuole] | several | - | VVS1 [YBR241C] | -
r_4168_1_rvs: Probable metabolite transport protein YBR241C | D-fructose [vacuole] -> D-fructose [cytoplasm] | several | - | VVS1 [YBR241C] | -
r_4168_2_fwd: Probable metabolite transport protein YBR241C | D-fructose [cytoplasm] -> D-fructose [vacuole] | several | - | VPS73 [YGL104C] | -
r_4168_2_rvs: Probable metabolite transport protein YBR241C | D-fructose [vacuole] -> D-fructose [cytoplasm] | several | - | VPS73 [YGL104C] | -
r_1134_10: D-fructose transport | H+ [extracellular] + D-fructose [extracellular] -> H+ [cytoplasm] + D-fructose [cytoplasm] | several | - | HXT8 [YJL214W] | -
r_1134_11: D-fructose transport | H+ [extracellular] + D-fructose [extracellular] -> H+ [cytoplasm] + D-fructose [cytoplasm] | several | - | HXT9 [YJL219W] | -
r_1134_12: D-fructose transport | H+ [extracellular] + D-fructose [extracellular] -> H+ [cytoplasm] + D-fructose [cytoplasm] | several | - | HXT16 [YJR158W] | -
r_1134_13: D-fructose transport | H+ [extracellular] + D-fructose [extracellular] -> H+ [cytoplasm] + D-fructose [cytoplasm] | several | - | HXT2 [YMR011W] | -
r_1134_14: D-fructose transport | H+ [extracellular] + D-fructose [extracellular] -> H+ [cytoplasm] + D-fructose [cytoplasm] | several | - | HXT17 [YNR072W] | -
r_1134_15: D-fructose transport | H+ [extracellular] + D-fructose [extracellular] -> H+ [cytoplasm] + D-fructose [cytoplasm] | several | - | HXT11 [YOL156W] | -
r_1134_2: D-fructose transport | H+ [extracellular] + D-fructose [extracellular] -> H+ [cytoplasm] + D-fructose [cytoplasm] | several | - | HXT7 [YDR342C] | -
r_1134_3: D-fructose transport | H+ [extracellular] + D-fructose [extracellular] -> H+ [cytoplasm] + D-fructose [cytoplasm] | several | - | HXT6 [YDR343C] | -
r_1134_4: D-fructose transport | H+ [extracellular] + D-fructose [extracellular] -> H+ [cytoplasm] + D-fructose [cytoplasm] | several | - | HXT3 [YDR345C] | -
r_1134_5: D-fructose transport | H+ [extracellular] + D-fructose [extracellular] -> H+ [cytoplasm] + D-fructose [cytoplasm] | several | - | HXT13 [YEL069C] | -
r_1134_6: D-fructose transport | H+ [extracellular] + D-fructose [extracellular] -> H+ [cytoplasm] + D-fructose [cytoplasm] | several | - | HXT10 [YFL011W] | -
r_1134_7: D-fructose transport | H+ [extracellular] + D-fructose [extracellular] -> H+ [cytoplasm] + D-fructose [cytoplasm] | several | - | HXT4 [YHR092C] | -
r_1134_8: D-fructose transport | H+ [extracellular] + D-fructose [extracellular] -> H+ [cytoplasm] + D-fructose [cytoplasm] | several | - | HXT1 [YHR094C] | -
r_1134_9: D-fructose transport | H+ [extracellular] + D-fructose [extracellular] -> H+ [cytoplasm] + D-fructose [cytoplasm] | several | - | HXT5 [YHR096C] | -
r_1135_1: D-galactose transport | H+ [extracellular] + D-galactose [extracellular] -> H+ [cytoplasm] + D-galactose [cytoplasm] | several | - | STL1 [YDR536W] | -
r_4169_1_fwd: Probable metabolite transport protein YBR241C | D-galactose [cytoplasm] -> D-galactose [vacuole] | several | - | VVS1 [YBR241C] | -
r_4169_1_rvs: Probable metabolite transport protein YBR241C | D-galactose [vacuole] -> D-galactose [cytoplasm] | several | - | VVS1 [YBR241C] | -
r_4169_2_fwd: Probable metabolite transport protein YBR241C | D-galactose [cytoplasm] -> D-galactose [vacuole] | several | - | VPS73 [YGL104C] | -
r_4169_2_rvs: Probable metabolite transport protein YBR241C | D-galactose [vacuole] -> D-galactose [cytoplasm] | several | - | VPS73 [YGL104C] | -
r_1135_2: D-galactose transport | H+ [extracellular] + D-galactose [extracellular] -> H+ [cytoplasm] + D-galactose [cytoplasm] | several | - | HXT10 [YFL011W] | -
r_1135_3: D-galactose transport | H+ [extracellular] + D-galactose [extracellular] -> H+ [cytoplasm] + D-galactose [cytoplasm] | several | - | HXT9 [YJL219W] | -
r_1135_4: D-galactose transport | H+ [extracellular] + D-galactose [extracellular] -> H+ [cytoplasm] + D-galactose [cytoplasm] | several | - | GAL2 [YLR081W] | -
r_1135_5: D-galactose transport | H+ [extracellular] + D-galactose [extracellular] -> H+ [cytoplasm] + D-galactose [cytoplasm] | several | - | HXT14 [YNL318C] | -
r_1135_6: D-galactose transport | H+ [extracellular] + D-galactose [extracellular] -> H+ [cytoplasm] + D-galactose [cytoplasm] | several | - | HXT11 [YOL156W] | -
r_1139_1: D-mannose transport | H+ [extracellular] + D-mannose [extracellular] -> H+ [cytoplasm] + D-mannose [cytoplasm] | several | - | HXT15 [YDL245C] | -
r_4694: D_mannose transport | D-mannose [cytoplasm] <-> D-mannose [endoplasmic reticulum] | several | - | - | -
r_1139_10: D-mannose transport | H+ [extracellular] + D-mannose [extracellular] -> H+ [cytoplasm] + D-mannose [cytoplasm] | several | - | HXT8 [YJL214W] | -
r_1139_11: D-mannose transport | H+ [extracellular] + D-mannose [extracellular] -> H+ [cytoplasm] + D-mannose [cytoplasm] | several | - | HXT9 [YJL219W] | -
r_1139_12: D-mannose transport | H+ [extracellular] + D-mannose [extracellular] -> H+ [cytoplasm] + D-mannose [cytoplasm] | several | - | HXT16 [YJR158W] | -
r_1139_13: D-mannose transport | H+ [extracellular] + D-mannose [extracellular] -> H+ [cytoplasm] + D-mannose [cytoplasm] | several | - | HXT2 [YMR011W] | -
r_1139_14: D-mannose transport | H+ [extracellular] + D-mannose [extracellular] -> H+ [cytoplasm] + D-mannose [cytoplasm] | several | - | HXT17 [YNR072W] | -
r_1139_15: D-mannose transport | H+ [extracellular] + D-mannose [extracellular] -> H+ [cytoplasm] + D-mannose [cytoplasm] | several | - | HXT11 [YOL156W] | -
r_1139_2: D-mannose transport | H+ [extracellular] + D-mannose [extracellular] -> H+ [cytoplasm] + D-mannose [cytoplasm] | several | - | HXT7 [YDR342C] | -
r_1139_3: D-mannose transport | H+ [extracellular] + D-mannose [extracellular] -> H+ [cytoplasm] + D-mannose [cytoplasm] | several | - | HXT6 [YDR343C] | -
r_1139_4: D-mannose transport | H+ [extracellular] + D-mannose [extracellular] -> H+ [cytoplasm] + D-mannose [cytoplasm] | several | - | HXT3 [YDR345C] | -
r_1139_5: D-mannose transport | H+ [extracellular] + D-mannose [extracellular] -> H+ [cytoplasm] + D-mannose [cytoplasm] | several | - | HXT13 [YEL069C] | -
r_1139_6: D-mannose transport | H+ [extracellular] + D-mannose [extracellular] -> H+ [cytoplasm] + D-mannose [cytoplasm] | several | - | HXT10 [YFL011W] | -
r_1139_7: D-mannose transport | H+ [extracellular] + D-mannose [extracellular] -> H+ [cytoplasm] + D-mannose [cytoplasm] | several | - | HXT4 [YHR092C] | -
r_1139_8: D-mannose transport | H+ [extracellular] + D-mannose [extracellular] -> H+ [cytoplasm] + D-mannose [cytoplasm] | several | - | HXT1 [YHR094C] | -
r_1139_9: D-mannose transport | H+ [extracellular] + D-mannose [extracellular] -> H+ [cytoplasm] + D-mannose [cytoplasm] | several | - | HXT5 [YHR096C] | -
r_1151: fadH2 transport | FADH2 [mitochondrion] -> FADH2 [cytoplasm] | several | - | FLX1 [YIL134W] | -
r_1164: folic acid transport | folate [extracellular] <-> folate [cytoplasm] | several | - | - | -
r_1166_1: glucose transport | D-glucose [extracellular] -> D-glucose [cytoplasm] | several | - | HXT15 [YDL245C] | -
r_1805_1_fwd: glucose transport, vacuolar | D-glucose [cytoplasm] -> D-glucose [vacuole] | several | - | VVS1 [YBR241C] | -
r_1805_1_rvs: glucose transport, vacuolar | D-glucose [vacuole] -> D-glucose [cytoplasm] | several | - | VVS1 [YBR241C] | -
r_1805_2_fwd: glucose transport, vacuolar | D-glucose [cytoplasm] -> D-glucose [vacuole] | several | - | VPS73 [YGL104C] | -
r_1805_2_rvs: glucose transport, vacuolar | D-glucose [vacuole] -> D-glucose [cytoplasm] | several | - | VPS73 [YGL104C] | -
r_4693: D_glucose transport | D-glucose [cytoplasm] <-> D-glucose [endoplasmic reticulum] | several | - | - | -
r_1166_10: glucose transport | D-glucose [extracellular] -> D-glucose [cytoplasm] | several | - | HXT1 [YHR094C] | -
r_1166_11: glucose transport | D-glucose [extracellular] -> D-glucose [cytoplasm] | several | - | HXT5 [YHR096C] | -
r_1166_12: glucose transport | D-glucose [extracellular] -> D-glucose [cytoplasm] | several | - | HXT8 [YJL214W] | -
r_1166_13: glucose transport | D-glucose [extracellular] -> D-glucose [cytoplasm] | several | - | HXT9 [YJL219W] | -
r_1166_14: glucose transport | D-glucose [extracellular] -> D-glucose [cytoplasm] | several | - | HXT16 [YJR158W] | -
r_1166_15: glucose transport | D-glucose [extracellular] -> D-glucose [cytoplasm] | several | - | MPH3 [YJR160C] | -
r_1166_16: glucose transport | D-glucose [extracellular] -> D-glucose [cytoplasm] | several | - | GAL2 [YLR081W] | -
r_1166_17: glucose transport | D-glucose [extracellular] -> D-glucose [cytoplasm] | several | - | HXT2 [YMR011W] | -
r_1166_18: glucose transport | D-glucose [extracellular] -> D-glucose [cytoplasm] | several | - | HXT17 [YNR072W] | -
r_1166_19: glucose transport | D-glucose [extracellular] -> D-glucose [cytoplasm] | several | - | HXT11 [YOL156W] | -
r_1166_2: glucose transport | D-glucose [extracellular] -> D-glucose [cytoplasm] | several | - | MPH2 [YDL247W] | -
r_1166_20: glucose transport | D-glucose [extracellular] -> D-glucose [cytoplasm] | several | - | CIN10 [YDR387C] | -
r_1166_3: glucose transport | D-glucose [extracellular] -> D-glucose [cytoplasm] | several | - | HXT7 [YDR342C] | -
r_1166_4: glucose transport | D-glucose [extracellular] -> D-glucose [cytoplasm] | several | - | HXT6 [YDR343C] | -
r_1166_5: glucose transport | D-glucose [extracellular] -> D-glucose [cytoplasm] | several | - | HXT3 [YDR345C] | -
r_1166_6: glucose transport | D-glucose [extracellular] -> D-glucose [cytoplasm] | several | - | STL1 [YDR536W] | -
r_1166_7: glucose transport | D-glucose [extracellular] -> D-glucose [cytoplasm] | several | - | HXT13 [YEL069C] | -
r_1166_8: glucose transport | D-glucose [extracellular] -> D-glucose [cytoplasm] | several | - | HXT10 [YFL011W] | -
r_1166_9: glucose transport | D-glucose [extracellular] -> D-glucose [cytoplasm] | several | - | HXT4 [YHR092C] | -
r_1167: glutathione transport | glutathione [extracellular] -> glutathione [cytoplasm] | several | - | OPT1 [YJL212C] | -
r_0964: reduced glutathione via ABC system | H2O [cytoplasm] + ATP [cytoplasm] + glutathione [cytoplasm] -> H+ [cytoplasm] + phosphate [cytoplasm] + ADP [cytoplasm] + glutathione [vacuole] | several | - | YCF1 [YDR135C] | -
r_1168_1_rvs: glutathione transport | glutathione [vacuole] -> glutathione [cytoplasm] | several | - | YCF1 [YDR135C] | -
r_1168_1_fwd: glutathione transport | glutathione [cytoplasm] -> glutathione [vacuole] | several | - | YCF1 [YDR135C] | -
r_1168_2_rvs: glutathione transport | glutathione [vacuole] -> glutathione [cytoplasm] | several | - | BPT1 [YLL015W] | -
r_1168_2_fwd: glutathione transport | glutathione [cytoplasm] -> glutathione [vacuole] | several | - | BPT1 [YLL015W] | -
r_4618: glutathione transport | glutathione [cytoplasm] <-> glutathione [endoplasmic reticulum] | several | - | - | -
r_1174: glycogen vacuolar 'transport' via autophagy | glycogen [cytoplasm] -> glycogen [vacuole] | several | - | - | -
r_1175: GTP/GDP translocase | H+ [cytoplasm] + GDP [mitochondrion] + GTP [cytoplasm] -> H+ [mitochondrion] + GTP [mitochondrion] + GDP [cytoplasm] | several | - | GGC1 [YDL198C] | -
r_1177_1: inositol transport | H+ [extracellular] + myo-inositol [extracellular] -> H+ [cytoplasm] + myo-inositol [cytoplasm] | several | - | ITR1 [YDR497C] | -
r_3546: myo-inositol transport, cytoplasm-ER membrane | myo-inositol [cytoplasm] <-> myo-inositol [endoplasmic reticulum membrane] | several | - | - | -
r_1177_2: inositol transport | H+ [extracellular] + myo-inositol [extracellular] -> H+ [cytoplasm] + myo-inositol [cytoplasm] | several | - | ITR2 [YOL103W] | -
r_1178_1: iron (II) transport | iron(2+) [extracellular] -> iron(2+) [cytoplasm] | several | - | FET4 [YMR319C] | -